Lysine degradation - Pseudomonas monteilii SB3101
KEGG pathway pmot00310
Organism: Pseudomonas monteilii SB3101 (Prokaryotes > Bacteria > other Gammaproteobacteria > Pseudomonas)
Derived from the reference map by orthology, which does not show that the pathway is active here.
Class: Metabolism > Amino acid metabolism

Lysine degradation, bacteria, L-lysine => glutarate => succinate/acetyl-CoA (module M00957, complete in this genome)
Step 1: L-Lysine => 5-Aminopentanamide. L-Lysine + Oxygen <=> 5-Aminopentanamide + CO2 + H2O (R00449, EC 1.13.12.2). Catalysed by lysine 2-monooxygenase: X970_00210.
Step 2: 5-Aminopentanamide => 5-Aminopentanoate. 5-Aminopentanamide + H2O <=> 5-Aminopentanoate + Ammonia (R02273, EC 3.5.1.30). Catalysed by 5-aminopentanamidase: X970_00205.
Step 3: 5-Aminopentanoate <=> 5-Oxopentanoate. 5-Aminopentanoate + 2-Oxoglutarate <=> 5-Oxopentanoate + L-Glutamate (R02274, EC 2.6.1.48). Catalysed by 5-aminovalerate/4-aminobutyrate aminotransferase: X970_26860.
Step 4: 5-Oxopentanoate <=> Glutarate. 5-Oxopentanoate + NAD+ + H2O <=> Glutarate + NADH + H+ (R02401, EC 1.2.1.20). Catalysed by succinate-semialdehyde dehydrogenase / glutarate-semialdehyde dehydrogenase: gabD (X970_26855).
Step 5: Glutarate + 2-Oxoglutarate => (S)-2-Hydroxyglutarate + Succinate. Glutarate + 2-Oxoglutarate + Oxygen <=> (S)-2-Hydroxyglutarate + Succinate + CO2 (R12216, EC 1.14.11.64). Catalysed by glutarate dioxygenase: X970_14030.
Step 6: (S)-2-Hydroxyglutarate => 2-Oxoglutarate. (S)-2-Hydroxyglutarate + Quinone <=> 2-Oxoglutarate + Hydroquinone (R12217, EC 1.1.5.13). Catalysed by (S)-2-hydroxyglutarate dehydrogenase: X970_14025.
Step 7: From the product of step 4: Glutarate => Glutaryl-CoA. Glutarate + Succinyl-CoA <=> Glutaryl-CoA + Succinate (R13035, EC 2.8.3.-). Catalysed by glutaryl-CoA transferase: X970_26475.
Step 8: Glutaryl-CoA => Crotonoyl-CoA. Glutaryl-CoA + Electron-transferring flavoprotein <=> Crotonoyl-CoA + Reduced electron-transferring flavoprotein + CO2 (R02488, EC 1.3.8.6). Catalysed by glutaryl-CoA dehydrogenase: X970_26470.
Step 9: Crotonoyl-CoA => (S)-3-Hydroxybutanoyl-CoA. (S)-3-Hydroxybutanoyl-CoA <=> Crotonoyl-CoA + H2O (R03026, EC 4.2.1.17). Catalysed by enoyl-CoA hydratase: X970_06955, X970_12415; 3-hydroxyacyl-CoA dehydrogenase / enoyl-CoA hydratase / 3-hydroxybutyryl-CoA epimerase / enoyl-CoA isomerase: fadB (X970_06540).
Step 10: (S)-3-Hydroxybutanoyl-CoA <=> Acetoacetyl-CoA. (S)-3-Hydroxybutanoyl-CoA + NAD+ <=> Acetoacetyl-CoA + NADH + H+ (R01975, EC 1.1.1.35). Catalysed by 3-hydroxyacyl-CoA dehydrogenase / enoyl-CoA hydratase / 3-hydroxybutyryl-CoA epimerase / enoyl-CoA isomerase: fadB.
Step 11: Acetoacetyl-CoA => Acetyl-CoA. 2 Acetyl-CoA <=> CoA + Acetoacetyl-CoA (R00238, EC 2.3.1.9). Catalysed by acetyl-CoA C-acetyltransferase: X970_01330, X970_06945, X970_15165, X970_21635.

Lysine degradation, bacteria, L-lysine => D-lysine => succinate (module M00960, complete in this genome)
Step 1: L-Lysine <=> D-Lysine (R00460, EC 5.1.1.10). Catalysed by amino-acid racemase: X970_14985.
Step 2: D-Lysine <=> 6-Amino-2-oxohexanoate (R13034). Catalysed by D-lysine oxidase: X970_14490.
Step 3: 6-Amino-2-oxohexanoate => Delta1-Piperideine-2-carboxylate. 6-Amino-2-oxohexanoate <=> Delta1-Piperideine-2-carboxylate + H2O (R04175). Non-enzymatic.
Step 4: Delta1-Piperideine-2-carboxylate => L-Pipecolate. L-Pipecolate + NADP+ <=> Delta1-Piperideine-2-carboxylate + NADPH + H+ (R02203, EC 1.5.1.21). Catalysed by delta1-piperideine-2-carboxylate reductase: X970_14465.
Step 5: L-Pipecolate => (S)-2,3,4,5-Tetrahydropyridine-2-carboxylate. (S)-2,3,4,5-Tetrahydropyridine-2-carboxylate <=> L-Pipecolate (R08414). Catalysed by L-pipecolate oxidase: X970_24880.
Step 6: (S)-2,3,4,5-Tetrahydropyridine-2-carboxylate => L-2-Aminoadipate 6-semialdehyde. Reaction R02317. No gene is listed for this step.
Step 7: L-2-Aminoadipate 6-semialdehyde <=> L-2-Aminoadipate (R13037). Catalysed by L-aminoadipate-semialdehyde dehydrogenase: X970_24885.
Step 8: L-2-Aminoadipate <=> 2-Oxoadipate. L-2-Aminoadipate + 2-Oxoglutarate <=> 2-Oxoadipate + L-Glutamate (R01939, EC 2.6.1.39). Catalysed by 2-aminoadipate transaminase: X970_16410.
Step 9: 2-Oxoadipate => (R)-2-Hydroxyglutarate. 2-Oxoadipate + Oxygen <=> (R)-2-Hydroxyglutarate + CO2 (R13011, EC 1.13.11.93). Catalysed by 2-oxoadipate dioxygenase/decarboxylase: X970_24895.
Step 10: (R)-2-Hydroxyglutarate <=> 2-Oxoglutarate (R13036, EC 1.1.-.-). Catalysed by (R)-2-hydroxyglutarate dehydrogenase: X970_18120.
Step 11: 2-Oxoglutarate => Succinate. Reaction R12216 (X970_14030), as in step 5 of module M00957.

Further reactions
[Dihydrolipoyllysine-residue succinyltransferase] S-glutaryldihydrolipoyllysine => Glutaryl-CoA. Glutaryl-CoA + Enzyme N6-(dihydrolipoyl)lysine <=> CoA + [Dihydrolipoyllysine-residue succinyltransferase] S-glutaryldihydrolipoyllysine (R02571, EC 2.3.1.61). Catalysed by 2-oxoglutarate dehydrogenase E2 component (dihydrolipoamide succinyltransferase): X970_16810.
Enzyme N6-(dihydrolipoyl)lysine => Enzyme N6-(lipoyl)lysine. Enzyme N6-(dihydrolipoyl)lysine + NAD+ <=> Enzyme N6-(lipoyl)lysine + NADH + H+ (R07618, EC 1.8.1.4). Catalysed by dihydrolipoyl dehydrogenase: X970_16805, X970_17935, X970_25420.
5-Aminopentanal => 5-Aminopentanoate. 5-Aminopentanal + NAD+ + H2O <=> 5-Aminopentanoate + NADH + H+ (R12215, EC 1.2.1.19). Catalysed by aminobutyraldehyde dehydrogenase: X970_03805.
4-Trimethylammoniobutanal => 4-Trimethylammoniobutanoate. 4-Trimethylammoniobutanal + NAD+ + H2O <=> 4-Trimethylammoniobutanoate + NADH + H+ (R03283, EC 1.2.1.3). Catalysed by aldehyde dehydrogenase (NAD+): X970_14975.

Modules complete in this genome
Lysine degradation, bacteria, L-lysine => glutarate => succinate/acetyl-CoA (M00957)
Lysine degradation, bacteria, L-lysine => D-lysine => succinate (M00960)
